One subsystem of AGORA2 Helicobacter pylori GAM260ASi, a genome-scale metabolic model of Helicobacter pylori GAM260ASi, version 2.01: 4 reactions and 1 gene.
Reactions are grouped by the subsystem they have in other AGORA2 strains.

1. GD1b synthase
   CMP-N-acetyl-beta-neuraminate(2-) + ganglioside GM1 ⇌ CMP + GD1b + H+  (cytoplasm)
   Genes: HMPREF1416_RS03935

2. GD2 synthase
   N-Acetyl-D-galactosaminyl-1,4-beta-N-acetylneuraminyl-2,3-alpha-D- galactosyl-1,4-beta-D-glucosylceramide + CMP-N-acetyl-beta-neuraminate(2-) ⇌ CMP + GD2 + H+  (cytoplasm)
   Genes: HMPREF1416_RS03935

3. GQ1 synthase
   CMP-N-acetyl-beta-neuraminate(2-) + GT1a ⇌ CMP + GQ1 + H+  (cytoplasm)
   Genes: HMPREF1416_RS03935

4. GT1b synthase
   CMP-N-acetyl-beta-neuraminate(2-) + N-acetylneuraminosyl-D-galactosyl-N-acetyl-D-galactosaminyl-(N-acetylneuraminosyl)-D-galactosyl-D-glucosylceramide dianion ⇌ CMP + GT1b + H+  (cytoplasm)
   Genes: HMPREF1416_RS03935

Subsystem: O-glycan degradation